Ubiquinone and other terpenoid-quinone biosynthesis in Alistipes nov ERR2221392
Subsystem of AGORA2 Alistipes nov ERR2221392, a genome-scale metabolic model of Alistipes nov ERR2221392, version 2.01. It holds 12 reactions.

1. Hydroxybenzoate octaprenyltransferase (HBZOPT), EC 2.5.1.39
   4-hydroxybenzoate + all-trans-Octaprenyl diphosphate => 3-Octaprenyl-4-hydroxybenzoate + Diphosphate  (cytosol)
   MetaNetX MNXR55621

2. Octaprenyl-hydroxybenzoate decarboxylase (OPHBDC), EC 4.1.1.-
   3-Octaprenyl-4-hydroxybenzoate + H+ => 2-Octaprenylphenol + CO2  (cytosol)
   MetaNetX MNXR3978

3. 2-Octaprenylphenol hydroxylase (anaerobic) (OPHHX3)
   2-Octaprenylphenol + 2 ATP + 3 H2O + NAD+ => 2-Octaprenyl-6-hydroxyphenol + 2 ADP + 3 H+ + NADH + 2 phosphate  (cytosol)
   MetaNetX MNXR3981

4. 2-octaprenyl-6-hydroxyphenol methylase (OHPHM), EC 2.1.1.222, 2.1.1.64
   2-Octaprenyl-6-hydroxyphenol + S-Adenosyl-L-methionine => 2-Octaprenyl-6-methoxyphenol + S-Adenosyl-L-homocysteine + H+  (cytosol)
   MetaNetX MNXR3953

5. 2-octaprenyl-6-methoxyphenol hydroxylase (anaerobic) (OMPHHX3), EC 1.14.13.-
   2-Octaprenyl-6-methoxyphenol + 2 ATP + 3 H2O + NAD+ => 2-Octaprenyl-6-methoxy-1,4-benzoquinol + 2 ADP + 3 H+ + NADH + 2 phosphate  (cytosol)

6. 2-Octaprenyl-6-methoxy-benzoquinol methylase (OMBZLM), EC 2.1.1.201
   2-Octaprenyl-6-methoxy-1,4-benzoquinol + S-Adenosyl-L-methionine => 2-Octaprenyl-3-methyl-6-methoxy- 1,4-benzoquinol + S-Adenosyl-L-homocysteine + H+  (cytosol)
   MetaNetX MNXR69584

7. 2-Octaprenyl-3-methyl-6-methoxy-1,4-benzoquinol hydroxylase (anaerobic) (OMMBLHX3), EC 1.14.13.-
   2-Octaprenyl-3-methyl-6-methoxy- 1,4-benzoquinol + 2 ATP + 3 H2O + NAD+ => 2-Octaprenyl-3-methyl-5-hydroxy-6-methoxy-1,4-benzoquinol + 2 ADP + 3 H+ + NADH + 2 phosphate  (cytosol)
   MetaNetX MNXR69587

8. 3-Dimethylubiquinonol 3-methyltransferase (DMQMT), EC 2.1.1.64
   2-Octaprenyl-3-methyl-5-hydroxy-6-methoxy-1,4-benzoquinol + S-Adenosyl-L-methionine => S-Adenosyl-L-homocysteine + H+ + Ubiquinol-8  (cytosol)
   MetaNetX MNXR1632

9. S-adenosylmethione:2-demthylmenaquinone methyltransferase (menaquinone 7), reversed (AMMQT7rev), EC 2.1.1.163
   S-Adenosyl-L-homocysteine + H+ + Menaquinone 7 => 2-Demethylmenaquinone 7 + S-Adenosyl-L-methionine  (cytosol)
   MetaNetX MNXR81103

10. 1,4-dihydroxy-2-naphthoate polyprenyltransferase (DHNAOT7), EC 2.5.1.74
   2-Demethylmenaquinone 7 + CO2 + NADH + Diphosphate => 1,4-Dihydroxy-2-naphthoate + all-trans-Heptaprenyl diphosphate + NAD+  (cytosol)
   MetaNetX MNXR79883

11. 1,4-dihydroxy-2-naphthoate octaprenyltransferase (DHNAOT4), EC 2.5.1.74
   1,4-Dihydroxy-2-naphthoate + H+ + all-trans-Octaprenyl diphosphate => 2-Demethylmenaquinol 8 + CO2 + Diphosphate  (cytosol)
   MetaNetX MNXR55224

12. S-adenosylmethione:2-demthylmenaquinole methyltransferase (menaquinone 8) (AMMQLT8), EC 2.1.1.163
   2-Demethylmenaquinol 8 + S-Adenosyl-L-methionine => S-Adenosyl-L-homocysteine + H+ + Menaquinol 8  (cytosol)
   MetaNetX MNXR710